A KEGG organism pathway
Organism: Methanosarcina mazei Go1 (Prokaryotes > Archaea > Methanobacteriota > Methanosarcina)
Derived from the reference map by orthology, which does not show that the pathway is active here.

## Genes
MM_1772: Transcription initiation factor IIB [K03124]
MM_1028: Transcription initiation factor TFIIB [K03120]
MM_2184: TATA-box binding protein [K03120]
MM_1027: Transcription initiation factor TFIIB [K03120]
MM_0692: Transcription initiation factor IIE, alpha subunit [K03136]
MM_1587: DNA repair helicase [K10844; EC 5.6.2.3]

Name of this pathway: Basal transcription factors - Methanosarcina mazei Go1
KEGG pathway mma03022
Class: Genetic Information Processing > Transcription
